One subsystem of protein (wtscott31/megasphaera-mjr8396c-gem), a genome-scale metabolic model of an organism or community that the file does not name: 5 reactions and 2 genes.

- H+ + ATP + UMP <=> ADP + UDP in the cytosol. ATP:UMP phosphotransferase (EC 2.7.4.22, 2.7.4.14), encoded by WP_003809324.1.
- H+ + ATP + CMP => ADP + CDP in the cytosol. ATP:CMP phosphotransferase (EC 2.7.4.22, 2.7.4.14), encoded by WP_003809324.1.
- ATP + NH3 + UTP => Phosphate + 2 H+ + ADP + CTP in the cytosol. UTP:ammonia ligase(ADP-forming) (EC 6.3.4.2), encoded by WP_003809478.1.
- H2O + ATP + L-Glutamine + UTP => Phosphate + 2 H+ + ADP + L-Glutamate + CTP in the cytosol. UTP:L-glutamine amido-ligase (ADP-forming) (EC 6.3.4.2), encoded by WP_003809478.1.
- H+ + ATP + dCMP <=> ADP + dCDP in the cytosol. ATP:dCMP phosphotransferase (EC 2.7.4.22, 2.7.4.14), encoded by WP_003809324.1.

Subsystem: UTP and CTP de novo biosynthesis